AGORA2 Staphylococcus aureus A9754: Transport, extracellular (part 1 of 2)
Organism: Staphylococcus aureus A9754
192 reactions and 152 genes.

1. 2-Oxobutanoate transport via proton symport, reversible
   2-Oxobutanoate [extracellular space] + proton [extracellular space] ⇌ 2-Oxobutanoate [cytosol] + proton [cytosol]

2. Acetaldehyde Reversible Transport
   Acetaldehyde [extracellular space] ⇌ Acetaldehyde [cytosol]

3. N-Acetyl-D-glucosamine transport via PEP:Pyr PTS, EC 2.7.1.69
   N-acetyl-D-glucosamine [extracellular space] + Phosphoenolpyruvate [cytosol] → N-acetyl-D-glucosamine 6-phosphate(2-) [cytosol] + Pyruvate [cytosol]
   Genes: (SKAG_RS14260 or SKAG_RS10930) and SKAG_RS05415 and unknown gene and (SKAG_RS14260 or SKAG_RS10930)

4. N-acetylneuraminic acid uptake via ABC transporter
   N-acetylneuraminate [extracellular space] + ATP [cytosol] + Water [cytosol] → N-acetylneuraminate [cytosol] + ADP [cytosol] + proton [cytosol] + hydrogenphosphate [cytosol]

5. R acetoin diffusion
   (R)-Acetoin [extracellular space] ⇌ (R)-Acetoin [cytosol]

6. acetate transporter
   Acetate [extracellular space] ⇌ Acetate [cytosol]

7. Adenosine Transport Cnt3
   Adenosine [extracellular space] + proton [extracellular space] ⇌ Adenosine [cytosol] + proton [cytosol]
   Genes: SKAG_RS16235

8. 2-oxoglutarate reversible transport via symport
   2-Oxoglutarate [extracellular space] + proton [extracellular space] ⇌ 2-Oxoglutarate [cytosol] + proton [cytosol]
   Genes: SKAG_RS13850

9. L-alanyl-L-aspartate transport via ABC system
   L-alanyl-L-aspartate [extracellular space] + ATP [cytosol] + Water [cytosol] → ADP [cytosol] + L-alanyl-L-aspartate [cytosol] + proton [cytosol] + hydrogenphosphate [cytosol]
   Genes: (SKAG_RS04945 or SKAG_RS0103565) or (SKAG_RS04955 or SKAG_RS04925) or (SKAG_RS0103560 or SKAG_RS04940) or SKAG_RS10045 or (SKAG_RS04935 or SKAG_RS10785 or SKAG_RS04930)

10. L-alanyl-L-glutamine transport via ABC system
   L-alanyl-L-glutamine [extracellular space] + ATP [cytosol] + Water [cytosol] → ADP [cytosol] + L-alanyl-L-glutamine [cytosol] + proton [cytosol] + hydrogenphosphate [cytosol]
   Genes: (SKAG_RS0103565 or SKAG_RS04945) or (SKAG_RS04925 or SKAG_RS04955) or (SKAG_RS0103560 or SKAG_RS04940) or SKAG_RS10045 or (SKAG_RS04935 or SKAG_RS10785 or SKAG_RS04930)

11. L-alanyl-L-glutamate transport via ABC system
   L-alanyl-L-glutamate [extracellular space] + ATP [cytosol] + Water [cytosol] → ADP [cytosol] + L-alanyl-L-glutamate [cytosol] + proton [cytosol] + hydrogenphosphate [cytosol]
   Genes: (SKAG_RS0103565 or SKAG_RS04945) or (SKAG_RS04955 or SKAG_RS04925) or (SKAG_RS0103560 or SKAG_RS04940) or SKAG_RS10045 or (SKAG_RS10785 or SKAG_RS04930 or SKAG_RS04935)

12. L-alanylglycine transport via ABC system
   L-alanylglycine [extracellular space] + ATP [cytosol] + Water [cytosol] → ADP [cytosol] + L-alanylglycine [cytosol] + proton [cytosol] + hydrogenphosphate [cytosol]
   Genes: (SKAG_RS04945 or SKAG_RS0103565) or (SKAG_RS04955 or SKAG_RS04925) or (SKAG_RS04940 or SKAG_RS0103560) or SKAG_RS10045 or (SKAG_RS04930 or SKAG_RS10785 or SKAG_RS04935)

13. L-alanyl-L-histidine transport via ABC system
   L-alanyl-L-histidine [extracellular space] + ATP [cytosol] + Water [cytosol] → ADP [cytosol] + L-alanyl-L-histidine [cytosol] + proton [cytosol] + hydrogenphosphate [cytosol]
   Genes: (SKAG_RS0103565 or SKAG_RS04945) or (SKAG_RS04955 or SKAG_RS04925) or (SKAG_RS04940 or SKAG_RS0103560) or SKAG_RS10045 or (SKAG_RS04930 or SKAG_RS10785 or SKAG_RS04935)

14. L-alanyl-L-leucine transport via ABC system
   L-alanyl-L-leucine [extracellular space] + ATP [cytosol] + Water [cytosol] → ADP [cytosol] + L-alanyl-L-leucine [cytosol] + proton [cytosol] + hydrogenphosphate [cytosol]
   Genes: (SKAG_RS04945 or SKAG_RS0103565) or (SKAG_RS04925 or SKAG_RS04955) or (SKAG_RS0103560 or SKAG_RS04940) or SKAG_RS10045 or (SKAG_RS04935 or SKAG_RS10785 or SKAG_RS04930)

15. Transport of Alanine via Pat4
   L-alanine [extracellular space] ⇌ L-alanine [cytosol]
   Genes: 553590.4.779.peg or 553590.4.1046.peg

16. L-alanyl-L-threonine transport via ABC system
   L-alanyl-L-threonine [extracellular space] + ATP [cytosol] + Water [cytosol] → ADP [cytosol] + L-alanyl-L-threonine [cytosol] + proton [cytosol] + hydrogenphosphate [cytosol]
   Genes: (SKAG_RS0103565 or SKAG_RS04945) or (SKAG_RS04955 or SKAG_RS04925) or (SKAG_RS04940 or SKAG_RS0103560) or SKAG_RS10045 or (SKAG_RS04935 or SKAG_RS10785 or SKAG_RS04930)

17. L-alanine transport in via proton symport
   L-alanine [extracellular space] + proton [extracellular space] → L-alanine [cytosol] + proton [cytosol]
   Genes: SKAG_RS06835

18. Alanine-Sodium Symporter
   L-alanine [extracellular space] + Sodium [extracellular space] → L-alanine [cytosol] + Sodium [cytosol]
   Genes: SKAG_RS05040

19. arbutin transport via PEP:Pyr PTS
   Arbutin [extracellular space] + Phosphoenolpyruvate [cytosol] → Arbutin 6-phosphate [cytosol] + Pyruvate [cytosol]
   Genes: unknown gene and SKAG_RS05415 and unknown genes

20. L-arabinose transport via ABC system, EC 3.6.3.17
   L-arabinose [extracellular space] + ATP [cytosol] + Water [cytosol] → ADP [cytosol] + L-arabinose [cytosol] + proton [cytosol] + hydrogenphosphate [cytosol]
   Genes: SKAG_RS10670

21. L-arginine transport via ABC system, EC 3.6.3.21
   L-arginine [extracellular space] + ATP [cytosol] + Water [cytosol] → ADP [cytosol] + L-arginine [cytosol] + proton [cytosol] + hydrogenphosphate [cytosol]
   Genes: 553590.4.2340_30.peg

22. Y+Lat2 Utilized Transport
   L-arginine [extracellular space] + Ornithine [cytosol] ⇌ L-arginine [cytosol] + Ornithine [extracellular space]
   Genes: 553590.4.1804.peg or 553590.4.220.peg or 553590.4.2668.peg

23. arsenobetaine transport in via ABC system
   Arsenobetaine [extracellular space] + ATP [cytosol] + Water [cytosol] → ADP [cytosol] + Arsenobetaine [cytosol] + proton [cytosol] + hydrogenphosphate [cytosol]
   Genes: unknown genes and SKAG_RS11890

24. arsenobetaine transport in via proton symport
   Arsenobetaine [extracellular space] + proton [extracellular space] ⇌ Arsenobetaine [cytosol] + proton [cytosol]
   Genes: SKAG_RS08600 or SKAG_RS06795

25. arsenite transport via diffusion
   arsenite [extracellular space] ⇌ arsenite [cytosol]
   Genes: SKAG_RS14485

26. Arsenate transport via permease
   arsenate [extracellular space] ⇌ arsenate [cytosol]
   Genes: SKAG_RS14485

27. L-aspartate reversible transport via proton symport
   L-aspartate [extracellular space] + proton [extracellular space] ⇌ L-aspartate [cytosol] + proton [cytosol]
   Genes: SKAG_RS09605

28. Biotin transport via ABC system
   ATP [cytosol] + Biotin [extracellular space] + Water [cytosol] → ADP [cytosol] + Biotin [cytosol] + proton [cytosol] + hydrogenphosphate [cytosol]
   Genes: 553590.4.881_16.peg

29. Benzamide transport via proton symport
   Benzamide [extracellular space] + proton [extracellular space] ⇌ Benzamide [cytosol] + proton [cytosol]

30. beta-glucuronidase reaction product export Benzoate
   benzoate [cytosol] → benzoate [extracellular space]

31. Calcium transport via proton antiport, irreversible
   calcium(2+) [extracellular space] + proton [cytosol] → calcium(2+) [cytosol] + proton [extracellular space]

32. cadmium transport out via ABC system, EC 3.6.3.3, 3.6.3.46
   ATP [cytosol] + Cadmium [cytosol] + Water [cytosol] → ADP [cytosol] + Cadmium [extracellular space] + proton [cytosol] + hydrogenphosphate [cytosol]
   Genes: SKAG_RS16875 or SKAG_RS13170 or SKAG_RS19660

33. L-cysteinylglycine transport via ABC system
   ATP [cytosol] + L-cysteinylglycine [extracellular space] + Water [cytosol] → ADP [cytosol] + L-cysteinylglycine [cytosol] + proton [cytosol] + hydrogenphosphate [cytosol]
   Genes: (SKAG_RS0103565 or SKAG_RS04945) or (SKAG_RS04925 or SKAG_RS04955) or (SKAG_RS04940 or SKAG_RS0103560) or SKAG_RS10045 or (SKAG_RS04935 or SKAG_RS10785 or SKAG_RS04930)

34. choline transport via ABC system
   ATP [cytosol] + Choline [extracellular space] + Water [cytosol] → ADP [cytosol] + Choline [cytosol] + proton [cytosol] + hydrogenphosphate [cytosol]
   Genes: (SKAG_RS09935 and SKAG_RS09950 and SKAG_RS09945 and SKAG_RS09940) or SKAG_RS11895

35. choline transport via proton symport, reversible
   Choline [extracellular space] + proton [extracellular space] ⇌ Choline [cytosol] + proton [cytosol]
   Genes: SKAG_RS13460

36. Choline ABC transport
   ATP [cytosol] + Choline sulfate [extracellular space] + Water [cytosol] → ADP [cytosol] + Choline sulfate [cytosol] + proton [cytosol] + hydrogenphosphate [cytosol]
   Genes: SKAG_RS09950 and SKAG_RS09945 and SKAG_RS09940 and SKAG_RS09935

37. CO2 Transporter via Diffusion
   Carbon dioxide [extracellular space] ⇌ Carbon dioxide [cytosol]

38. cobalt transport in/out via permease (no H+)
   Co2+ [cytosol] ⇌ Co2+ [extracellular space]
   Genes: SKAG_RS09575 or SKAG_RS09410

39. L-carnitine transport via ABC system
   ATP [cytosol] + L-Carnitine [extracellular space] + Water [cytosol] → ADP [cytosol] + L-Carnitine [cytosol] + proton [cytosol] + hydrogenphosphate [cytosol]
   Genes: SKAG_RS09945 and SKAG_RS09940 and SKAG_RS09950 and SKAG_RS09935

40. Crotono-betaine ABC transport
   ATP [cytosol] + crotonobetaine [extracellular space] + Water [cytosol] → ADP [cytosol] + crotonobetaine [cytosol] + proton [cytosol] + hydrogenphosphate [cytosol]
   Genes: SKAG_RS11890 and unknown genes

41. L-cysteine transport via ABC system, EC 3.6.3.21
   ATP [cytosol] + L-cysteine [extracellular space] + Water [cytosol] → ADP [cytosol] + L-cysteine [cytosol] + proton [cytosol] + hydrogenphosphate [cytosol]
   Genes: SKAG_RS09750

42. cytidine transport in via proton symport
   Cytidine [extracellular space] + proton [extracellular space] → Cytidine [cytosol] + proton [cytosol]
   Genes: SKAG_RS16235

43. Cytidine Transport in via Sodium Symport
   Cytidine [extracellular space] + Sodium [extracellular space] → Cytidine [cytosol] + Sodium [cytosol]
   Genes: SKAG_RS14610

44. diacetyl transport out via proton antiport
   Diacetyl [cytosol] + proton [extracellular space] → Diacetyl [extracellular space] + proton [cytosol]

45. deoxyadenosine transport in via proton symport reversible
   2-deoxyadenosine [extracellular space] + proton [extracellular space] ⇌ 2-deoxyadenosine [cytosol] + proton [cytosol]
   Genes: SKAG_RS16235 and unknown gene

46. D-Alanine Transport via Proton Symport
   D-alanine [extracellular space] + proton [extracellular space] ⇌ D-alanine [cytosol] + proton [cytosol]
   Genes: (SKAG_RS08575 or SKAG_RS09900) or SKAG_RS06835 or ((SKAG_RS09900 or SKAG_RS08575) and unknown gene)

47. deoxycytidine transport in via proton symport reversible
   Deoxycytidine [extracellular space] + proton [extracellular space] ⇌ Deoxycytidine [cytosol] + proton [cytosol]
   Genes: SKAG_RS16235

48. Gemcitabine (2,2-difluorodeoxycytidine) Purine nucleoside ABC transporter
   ATP [cytosol] + Gemcitabine [extracellular space] + Water [cytosol] → ADP [cytosol] + Gemcitabine [cytosol] + proton [cytosol] + hydrogenphosphate [cytosol]

49. 2,2-Difluorodeoxyuridine export
   2,2-Difluorodeoxyuridine [cytosol] → 2,2-Difluorodeoxyuridine [extracellular space]

50. deoxyguanosine transport in via proton symport
   Deoxyguanosine [extracellular space] + proton [extracellular space] → Deoxyguanosine [cytosol] + proton [cytosol]
   Genes: SKAG_RS16235

51. deoxyinosine transport in via proton symport
   Deoxyinosine [extracellular space] + proton [extracellular space] → Deoxyinosine [cytosol] + proton [cytosol]
   Genes: SKAG_RS16235

52. Deoxyribose transport via ABC system
   ATP [cytosol] + 2-deoxy-D-ribose [extracellular space] + Water [cytosol] → ADP [cytosol] + 2-deoxy-D-ribose [cytosol] + proton [cytosol] + hydrogenphosphate [cytosol]
   Genes: unknown genes and SKAG_RS10955

53. d_Serine transport via proton symport
   proton [extracellular space] + D-serine [extracellular space] ⇌ proton [cytosol] + D-serine [cytosol]
   Genes: SKAG_RS08575 or SKAG_RS09900

54. deoxyuridine transport in via proton symport
   Deoxyuridine [extracellular space] + proton [extracellular space] → Deoxyuridine [cytosol] + proton [cytosol]
   Genes: SKAG_RS16235

55. D-Lactate Transport via Proton Symport
   proton [extracellular space] + D-lactate [extracellular space] ⇌ proton [cytosol] + D-lactate [cytosol]

56. ethanol reversible transport via proton symport
   Ethanol [extracellular space] + proton [extracellular space] ⇌ Ethanol [cytosol] + proton [cytosol]

57. Fucose 1-phosphate transport via phosphate antiport
   L-Fucose 1-phosphate [extracellular space] + 2 hydrogenphosphate [cytosol] ⇌ L-Fucose 1-phosphate [cytosol] + 2 hydrogenphosphate [extracellular space]
   Genes: SKAG_RS10710

58. iron (II) transport via ABC system
   ATP [cytosol] + Fe2+ [extracellular space] + Water [cytosol] → ADP [cytosol] + Fe2+ [cytosol] + proton [cytosol] + hydrogenphosphate [cytosol]
   Genes: SKAG_RS13295 or SKAG_RS13130

59. iron (III) transport via ABC system, EC 3.6.3.30
   ATP [cytosol] + Fe3+ [extracellular space] + Water [cytosol] → ADP [cytosol] + Fe3+ [cytosol] + proton [cytosol] + hydrogenphosphate [cytosol]

60. iron III transport
   Fe3+ [extracellular space] → Fe3+ [cytosol]
   Genes: SKAG_RS14765 and SKAG_RS14760

61. Ferrichrome transport via ABC module
   ATP [cytosol] + Ferrichrome [extracellular space] + Water [cytosol] → ADP [cytosol] + Ferrichrome [cytosol] + proton [cytosol] + hydrogenphosphate [cytosol]
   Genes: ((SKAG_RS17320 or SKAG_RS17315) and SKAG_RS17325 and SKAG_RS17330) or unknown genes and SKAG_RS11520) or (SKAG_RS17865 and SKAG_RS17870) or (SKAG_RS10205 or SKAG_RS17875 or SKAG_RS05180)

62. iron (III) dicitrate transport via ABC system
   ATP [cytosol] + 2 Citrate [extracellular space] + Fe3+ [extracellular space] + Water [cytosol] → ADP [cytosol] + 2 Citrate [cytosol] + Fe3+ [cytosol] + proton [cytosol] + hydrogenphosphate [cytosol]
   Genes: SKAG_RS11265

63. Folate Transport by ABCa11
   ATP [cytosol] + Folate [cytosol] + Water [cytosol] → ADP [cytosol] + Folate [extracellular space] + proton [cytosol] + hydrogenphosphate [cytosol]
   Genes: 553590.4.820_27.peg

64. formate transport in via proton symport
   Formate [extracellular space] + proton [extracellular space] ⇌ Formate [cytosol] + proton [cytosol]
   Genes: SKAG_RS09695 or SKAG_RS14565

65. D-fructose transport via PEP:Pyr PTS
   D-Fructose [extracellular space] + Phosphoenolpyruvate [cytosol] → D-Fructose 1-phosphate [cytosol] + Pyruvate [cytosol]
   Genes: SKAG_RS11780 and SKAG_RS11780 and SKAG_RS11780 and SKAG_RS05415 and unknown gene

66. Glucose-6-phosphate transport via phosphate antiport
   D-Glucose 6-phosphate [extracellular space] + 2 hydrogenphosphate [cytosol] → D-Glucose 6-phosphate [cytosol] + 2 hydrogenphosphate [extracellular space]
   Genes: SKAG_RS10710

67. Galactitol transport via PEP:Pyr PTS
   galactitol [extracellular space] + Phosphoenolpyruvate [cytosol] → Galactitol 1-phosphate [cytosol] + Pyruvate [cytosol]
   Genes: SKAG_RS10835 and SKAG_RS10830 and SKAG_RS10840 and SKAG_RS05415 and unknown gene

68. D-galactose transport via ABC system, EC 3.6.3.17
   ATP [cytosol] + D-Galactose [extracellular space] + Water [cytosol] → ADP [cytosol] + D-Galactose [cytosol] + proton [cytosol] + hydrogenphosphate [cytosol]

69. D-glucosamine transport via PEP:Pyr PTS
   D-Glucosamine [extracellular space] + Phosphoenolpyruvate [cytosol] → D-Glucosamine 6-phosphate [cytosol] + Pyruvate [cytosol]
   Genes: SKAG_RS05415 and unknown gene

70. gbbtn[c] ABC transport
   ATP [cytosol] + gamma-butyrobetaine [extracellular space] + Water [cytosol] → ADP [cytosol] + gamma-butyrobetaine [cytosol] + proton [cytosol] + hydrogenphosphate [cytosol]
   Genes: unknown genes and SKAG_RS11890

71. D-gluconate transport via proton symport, reversible
   D-gluconate [extracellular space] + proton [extracellular space] ⇌ D-gluconate [cytosol] + proton [cytosol]
   Genes: SKAG_RS12885

72. D-glucose transport via ABC system, EC 3.6.3.17
   ATP [cytosol] + D-glucose [extracellular space] + Water [cytosol] → ADP [cytosol] + D-glucose [cytosol] + proton [cytosol] + hydrogenphosphate [cytosol]
   Genes: SKAG_RS10670

73. D-glucose transport via PEP:Pyr PTS
   D-glucose [extracellular space] + Phosphoenolpyruvate [cytosol] → D-Glucose 6-phosphate [cytosol] + Pyruvate [cytosol]
   Genes: ((SKAG_RS10585 or SKAG_RS13065) and (SKAG_RS13065 or SKAG_RS10585 or SKAG_RS18355) and (SKAG_RS13065 or SKAG_RS10585)) or ((SKAG_RS10585 or SKAG_RS13065) and (SKAG_RS18355 or SKAG_RS10585 or SKAG_RS13065) and unknown gene and SKAG_RS05415 and (SKAG_RS13065 or SKAG_RS10585)) or (SKAG_RS10810 and SKAG_RS10810)

74. L-glutamine transport via ABC system, EC 3.6.3.21
   ATP [cytosol] + L-glutamine [extracellular space] + Water [cytosol] → ADP [cytosol] + L-glutamine [cytosol] + proton [cytosol] + hydrogenphosphate [cytosol]
   Genes: 553590.4.2339_24.peg

75. L-glutamate transport via ABC system, EC 3.6.3.21
   ATP [cytosol] + L-glutamate [extracellular space] + Water [cytosol] → ADP [cytosol] + L-glutamate [cytosol] + proton [cytosol] + hydrogenphosphate [cytosol]
   Genes: SKAG_RS16205

76. L-glutamate transport via proton symport, reversible
   L-glutamate [extracellular space] + proton [extracellular space] ⇌ L-glutamate [cytosol] + proton [cytosol]
   Genes: SKAG_RS09605

77. Glycyl-L-asparagine transport via ABC system
   ATP [cytosol] + Glycyl-L-asparagine [extracellular space] + Water [cytosol] → ADP [cytosol] + Glycyl-L-asparagine [cytosol] + proton [cytosol] + hydrogenphosphate [cytosol]
   Genes: (SKAG_RS04945 or SKAG_RS0103565) or (SKAG_RS04925 or SKAG_RS04955) or (SKAG_RS0103560 or SKAG_RS04940) or SKAG_RS10045 or (SKAG_RS04930 or SKAG_RS10785 or SKAG_RS04935)

78. Glycyl-L-aspartate transport via ABC system
   ATP [cytosol] + Glycyl-L-aspartate [extracellular space] + Water [cytosol] → ADP [cytosol] + Glycyl-L-aspartate [cytosol] + proton [cytosol] + hydrogenphosphate [cytosol]
   Genes: (SKAG_RS0103565 or SKAG_RS04945) or (SKAG_RS04955 or SKAG_RS04925) or (SKAG_RS0103560 or SKAG_RS04940) or SKAG_RS10045 or (SKAG_RS04935 or SKAG_RS04930 or SKAG_RS10785)

79. Glycine betaine transport via ABC system
   ATP [cytosol] + glycine betaine [extracellular space] + Water [cytosol] → ADP [cytosol] + glycine betaine [cytosol] + proton [cytosol] + hydrogenphosphate [cytosol]
   Genes: unknown genes and SKAG_RS11890) or SKAG_RS11890

80. Glycine betaine transport via proton symport, reversible
   glycine betaine [extracellular space] + proton [extracellular space] ⇌ glycine betaine [cytosol] + proton [cytosol]
   Genes: SKAG_RS06795 or SKAG_RS08600

81. glycerol-3-phosphate transport in via proton symport irreversible
   Glycerol 3-phosphate [extracellular space] + proton [extracellular space] → Glycerol 3-phosphate [cytosol] + proton [cytosol]
   Genes: SKAG_RS14730

82. Gly-Cys ABC transporter
   ATP [cytosol] + Gly-Cys [extracellular space] + Water [cytosol] → ADP [cytosol] + Gly-Cys [cytosol] + proton [cytosol] + hydrogenphosphate [cytosol]
   Genes: (SKAG_RS0103565 or SKAG_RS04945) or (SKAG_RS04925 or SKAG_RS04955) or (SKAG_RS04940 or SKAG_RS0103560) or SKAG_RS10045 or (SKAG_RS04935 or SKAG_RS04930 or SKAG_RS10785)

83. Glycerol Transport via Channel
   Glycerol [cytosol] ⇌ Glycerol [extracellular space]
   Genes: SKAG_RS06505

84. Glycyl-L-glutamine transport via ABC system
   ATP [cytosol] + Glycyl-L-glutamine [extracellular space] + Water [cytosol] → ADP [cytosol] + Glycyl-L-glutamine [cytosol] + proton [cytosol] + hydrogenphosphate [cytosol]
   Genes: (SKAG_RS04945 or SKAG_RS0103565) or (SKAG_RS04925 or SKAG_RS04955) or (SKAG_RS04940 or SKAG_RS0103560) or SKAG_RS10045 or (SKAG_RS04930 or SKAG_RS10785 or SKAG_RS04935)

85. Glycyl-L-glutamate transport via ABC system
   ATP [cytosol] + Glycyl-L-glutamate [extracellular space] + Water [cytosol] → ADP [cytosol] + Glycyl-L-glutamate [cytosol] + proton [cytosol] + hydrogenphosphate [cytosol]
   Genes: (SKAG_RS04945 or SKAG_RS0103565) or (SKAG_RS04925 or SKAG_RS04955) or (SKAG_RS0103560 or SKAG_RS04940) or SKAG_RS10045 or (SKAG_RS04930 or SKAG_RS10785 or SKAG_RS04935)

86. Transport of Glycylleucine by the Apical Pept1 Amino Acid Transporters
   Glycylleucine [extracellular space] + proton [extracellular space] → Glycylleucine [cytosol] + proton [cytosol]
   Genes: (SKAG_RS0103565 or SKAG_RS04945) or (SKAG_RS04925 or SKAG_RS04955) or (SKAG_RS0103560 or SKAG_RS04940) or SKAG_RS10045 or (SKAG_RS10785 or SKAG_RS04930 or SKAG_RS04935)

87. Glycyl-L-methionine transport via ABC system
   ATP [cytosol] + Glycyl-L-methionine [extracellular space] + Water [cytosol] → ADP [cytosol] + Glycyl-L-methionine [cytosol] + proton [cytosol] + hydrogenphosphate [cytosol]
   Genes: (SKAG_RS04945 or SKAG_RS0103565) or (SKAG_RS04925 or SKAG_RS04955) or (SKAG_RS0103560 or SKAG_RS04940) or SKAG_RS10045 or (SKAG_RS04935 or SKAG_RS10785 or SKAG_RS04930)

88. Glycyl-L-phenylalanine transport via ABC system
   ATP [cytosol] + Glycylphenylalanine [extracellular space] + Water [cytosol] → ADP [cytosol] + Glycylphenylalanine [cytosol] + proton [cytosol] + hydrogenphosphate [cytosol]
   Genes: (SKAG_RS04945 or SKAG_RS0103565) or (SKAG_RS04925 or SKAG_RS04955) or (SKAG_RS04940 or SKAG_RS0103560) or SKAG_RS10045 or (SKAG_RS04930 or SKAG_RS10785 or SKAG_RS04935)

89. Glycyl-L-proline transport via ABC system
   ATP [cytosol] + Glycylproline [extracellular space] + Water [cytosol] → ADP [cytosol] + Glycylproline [cytosol] + proton [cytosol] + hydrogenphosphate [cytosol]
   Genes: (SKAG_RS04945 or SKAG_RS0103565) or (SKAG_RS04925 or SKAG_RS04955) or (SKAG_RS0103560 or SKAG_RS04940) or SKAG_RS10045 or (SKAG_RS04935 or SKAG_RS10785 or SKAG_RS04930)